One subsystem of finalModels (diCenzo-GC/S_meliloti_pSymA_swapping), a genome-scale metabolic model of an organism or community that the file does not name: 3 reactions and 3 genes.
The model file names no subsystems; reactions are grouped by the subsystem or pathway that their identifiers have in BiGG, VMH, KEGG or MetaCyc, so a group may be only a fragment of its pathway.

- L-Idonate + NADP <=> H+ + 5-Dehydrogluconate + NADPH in the cytosol. L-Idonate:NADP oxidoreductase (EC 1.1.1.128, 1.1.1.264), encoded by sma0512 or smb20445.
- NAD + L-Idonate <=> H+ + NADH + 5-Dehydrogluconate in the cytosol. L-Idonate:NAD oxidoreductase (EC 1.1.1.264, 1.1.1.366), encoded by sma0512 or smb20445.
- NADP + GLCN <=> H+ + 5-Dehydrogluconate + NADPH in the cytosol. D-Gluconate:NADP+ 5-oxidoreductase (EC 1.1.1.69), encoded by smb20692.

Genes: sma0512, smb20445, smb20692

Subsystem: L-idonate degradation